Peptidoglycan biosynthesis - Xanthomonas oryzae pv. oryzae MAFF 311018
KEGG pathway xom00550
Organism: Xanthomonas oryzae pv. oryzae MAFF 311018 (Prokaryotes > Bacteria > other Gammaproteobacteria > Xanthomonas)
Genes are placed on KEGG's reference pathway by orthology. The organism may not use every step.
Class: Metabolism > Glycan biosynthesis and metabolism

## Reactions
- UDP-N-acetyl-alpha-D-glucosamine => UDP-N-acetyl-3-(1-carboxyvinyl)-D-glucosamine. Phosphoenolpyruvate + UDP-N-acetyl-alpha-D-glucosamine <=> UDP-N-acetyl-3-(1-carboxyvinyl)-D-glucosamine + Orthophosphate (R00660, EC 2.5.1.7). Catalysed by UDP-N-acetylglucosamine 1-carboxyvinyltransferase: XOO1190.
- UDP-N-acetyl-3-(1-carboxyvinyl)-D-glucosamine => UDP-N-acetylmuramate. UDP-N-acetylmuramate + NAD+ <=> UDP-N-acetyl-3-(1-carboxyvinyl)-D-glucosamine + NADH + H+ (R03191, EC 1.3.1.98). Catalysed by UDP-N-acetylmuramate dehydrogenase: XOO2101.
- UDP-N-acetylmuramate => UDP-N-acetylmuramoyl-L-alanine. ATP + UDP-N-acetylmuramate + L-Alanine <=> ADP + Orthophosphate + UDP-N-acetylmuramoyl-L-alanine (R03193, EC 6.3.2.8). Catalysed by UDP-N-acetylmuramate--alanine ligase: XOO3603.
- UDP-N-acetylmuramoyl-L-alanyl-gamma-D-glutamyl-L-lysine + D-Alanyl-D-alanine => UDPMurNAc(oyl-L-Ala-D-gamma-Glu-L-Lys-D-Ala-D-Ala). ATP + UDP-N-acetylmuramoyl-L-alanyl-gamma-D-glutamyl-L-lysine + D-Alanyl-D-alanine <=> ADP + Orthophosphate + UDPMurNAc(oyl-L-Ala-D-gamma-Glu-L-Lys-D-Ala-D-Ala) (R04573, EC 6.3.2.10). Catalysed by UDP-N-acetylmuramoyl-tripeptide--D-alanyl-D-alanine ligase: XOO3607.
- UDPMurNAc(oyl-L-Ala-D-gamma-Glu-L-Lys-D-Ala-D-Ala) + di-trans,poly-cis-Undecaprenyl phosphate => MurAc(oyl-L-Ala-D-gamma-Glu-L-Lys-D-Ala-D-Ala)-diphospho-undecaprenol. UDPMurNAc(oyl-L-Ala-D-gamma-Glu-L-Lys-D-Ala-D-Ala) + di-trans,poly-cis-Undecaprenyl phosphate <=> UMP + MurAc(oyl-L-Ala-D-gamma-Glu-L-Lys-D-Ala-D-Ala)-diphospho-undecaprenol (R05629, EC 2.7.8.13). Catalysed by phospho-N-acetylmuramoyl-pentapeptide-transferase: XOO3606.
- MurAc(oyl-L-Ala-D-gamma-Glu-L-Lys-D-Ala-D-Ala)-diphospho-undecaprenol => Undecaprenyl-diphospho-N-acetylmuramoyl-(N-acetylglucosamine)-L-alanyl-gamma-D-glutamyl-L-lysyl-D-alanyl-D-alanine. MurAc(oyl-L-Ala-D-gamma-Glu-L-Lys-D-Ala-D-Ala)-diphospho-undecaprenol + UDP-N-acetyl-alpha-D-glucosamine <=> Undecaprenyl-diphospho-N-acetylmuramoyl-(N-acetylglucosamine)-L-alanyl-gamma-D-glutamyl-L-lysyl-D-alanyl-D-alanine + UDP (R05662, EC 2.4.1.227). Catalysed by UDP-N-acetylglucosamine--N-acetylmuramyl-(pentapeptide) pyrophosphoryl-undecaprenol N-acetylglucosamine transferase: XOO3604.
- UDP-N-acetylmuramoyl-L-alanyl-D-glutamate => UDP-N-acetylmuramoyl-L-alanyl-gamma-D-glutamyl-meso-2,6-diaminopimelate. ATP + UDP-N-acetylmuramoyl-L-alanyl-D-glutamate + meso-2,6-Diaminoheptanedioate <=> ADP + Orthophosphate + UDP-N-acetylmuramoyl-L-alanyl-gamma-D-glutamyl-meso-2,6-diaminopimelate (R02788, EC 6.3.2.13). Catalysed by UDP-N-acetylmuramoyl-L-alanyl-D-glutamate--2,6-diaminopimelate ligase: XOO3608.
- UDP-N-acetylmuramoyl-L-alanyl-gamma-D-glutamyl-meso-2,6-diaminopimelate + D-Alanyl-D-alanine => UDP-N-acetylmuramoyl-L-alanyl-D-glutamyl-6-carboxy-L-lysyl-D-alanyl-D-alanine. ATP + UDP-N-acetylmuramoyl-L-alanyl-gamma-D-glutamyl-meso-2,6-diaminopimelate + D-Alanyl-D-alanine <=> ADP + Orthophosphate + UDP-N-acetylmuramoyl-L-alanyl-D-glutamyl-6-carboxy-L-lysyl-D-alanyl-D-alanine (R04617, EC 6.3.2.10). Catalysed by UDP-N-acetylmuramoyl-tripeptide--D-alanyl-D-alanine ligase: XOO3607.
- UDP-N-acetylmuramoyl-L-alanyl-D-glutamyl-6-carboxy-L-lysyl-D-alanyl-D-alanine + di-trans,poly-cis-Undecaprenyl phosphate => Undecaprenyl-diphospho-N-acetylmuramoyl-L-alanyl-D-glutamyl-meso-2,6-diaminopimeloyl-D-alanyl-D-alanine. UDP-N-acetylmuramoyl-L-alanyl-D-glutamyl-6-carboxy-L-lysyl-D-alanyl-D-alanine + di-trans,poly-cis-Undecaprenyl phosphate <=> UMP + Undecaprenyl-diphospho-N-acetylmuramoyl-L-alanyl-D-glutamyl-meso-2,6-diaminopimeloyl-D-alanyl-D-alanine (R05630, EC 2.7.8.13). Catalysed by phospho-N-acetylmuramoyl-pentapeptide-transferase: XOO3606.
- Undecaprenyl-diphospho-N-acetylmuramoyl-L-alanyl-D-glutamyl-meso-2,6-diaminopimeloyl-D-alanyl-D-alanine => Undecaprenyl-diphospho-N-acetylmuramoyl-(N-acetylglucosamine)-L-alanyl-D-glutamyl-meso-2,6-diaminopimeloyl-D-alanyl-D-alanine. Undecaprenyl-diphospho-N-acetylmuramoyl-L-alanyl-D-glutamyl-meso-2,6-diaminopimeloyl-D-alanyl-D-alanine + UDP-N-acetyl-alpha-D-glucosamine <=> Undecaprenyl-diphospho-N-acetylmuramoyl-(N-acetylglucosamine)-L-alanyl-D-glutamyl-meso-2,6-diaminopimeloyl-D-alanyl-D-alanine + UDP (R05032, EC 2.4.1.227). Catalysed by UDP-N-acetylglucosamine--N-acetylmuramyl-(pentapeptide) pyrophosphoryl-undecaprenol N-acetylglucosamine transferase: XOO3604.
- UDP-N-acetylmuramoyl-L-alanine => UDP-N-acetyl-alpha-D-muramoyl-L-alanyl-L-glutamate. ATP + UDP-N-acetylmuramoyl-L-alanine + L-Glutamate <=> ADP + Orthophosphate + UDP-N-acetyl-alpha-D-muramoyl-L-alanyl-L-glutamate (R12272, EC 6.3.2.53). Catalysed by UDP-N-acetylmuramoyl-L-alanine---L-glutamate ligase: XOO1320.
- UDP-N-acetyl-alpha-D-muramoyl-L-alanyl-L-glutamate => UDP-N-acetylmuramoyl-L-alanyl-D-glutamate. ATP + UDP-N-acetyl-alpha-D-muramoyl-L-alanyl-L-glutamate + H2O <=> AMP + Diphosphate + UDP-N-acetylmuramoyl-L-alanyl-D-glutamate (R12271, EC 5.1.1.23). Catalysed by UDP-N-acetyl-alpha-D-muramoyl-L-alanyl-L-glutamate epimerase: XOO1319.
- UDP-N-acetyl-3-(1-carboxyvinyl)-D-glucosamine => UDP-N-acetylmuramate. UDP-N-acetylmuramate + NADP+ <=> UDP-N-acetyl-3-(1-carboxyvinyl)-D-glucosamine + NADPH + H+ (R03192, EC 1.3.1.98). Catalysed by UDP-N-acetylmuramate dehydrogenase: XOO2101.
- D-Alanine <=> D-Alanyl-D-alanine. ATP + 2 D-Alanine <=> ADP + Orthophosphate + D-Alanyl-D-alanine (R01150, EC 6.3.2.4). Catalysed by D-alanine-D-alanine ligase: XOO0324, XOO3602.
- trans,trans-Farnesyl diphosphate => di-trans,poly-cis-Undecaprenyl diphosphate. trans,trans-Farnesyl diphosphate + 8 Isopentenyl diphosphate <=> di-trans,poly-cis-Undecaprenyl diphosphate + 8 Diphosphate (R06447, EC 2.5.1.31). Catalysed by undecaprenyl diphosphate synthase: XOO1862.
- di-trans,poly-cis-Undecaprenyl diphosphate => di-trans,poly-cis-Undecaprenyl phosphate. di-trans,poly-cis-Undecaprenyl diphosphate + H2O <=> di-trans,poly-cis-Undecaprenyl phosphate + Orthophosphate (R05627, EC 3.6.1.27). Catalysed by undecaprenyl-diphosphatase: XOO4229; undecaprenyl-diphosphatase: XOO3468.

## Other genes on the map
- XOO1709: monofunctional biosynthetic peptidoglycan transglycosylase [K03814; EC 2.4.99.28]
- XOO1053: penicillin-binding protein 1A [K05366; EC 2.4.99.28, 3.4.16.4]
- XOO1640: penicillin-binding protein 1B [K05365; EC 2.4.99.28, 3.4.16.4]
- XOO3745: penicillin-binding protein 2 [K05515; EC 3.4.16.4]
- XOO3609: penicillin-binding protein 3 [K03587; EC 3.4.16.4]
- XOO3734: penicillin-binding protein 6 [K07258; EC 3.4.16.4]
- XOO3329: conserved hypothetical protein [K07260; EC 3.4.17.14]
